KBase model GCF_001308145.2: genome-scale metabolic model of Weissella cibaria

The model has 1006 reactions, 945 metabolites and 594 genes. Metabolites by compartment: cytosol 840, extracellular space 105.
The model file names no subsystems; reactions are grouped by the subsystem or pathway that their identifiers have in BiGG, VMH, KEGG or MetaCyc, so a group may be only a fragment of its pathway.

Subsystems (reactions, genes):
- Reactions with no subsystem: 229, 182
- Exchange and demand reactions: 107, 0
- Transport: 64, 61
- Pyrimidine metabolism: 53, 34
- Purine metabolism: 49, 43
- Glycerophospholipid metabolism: 44, 9
- Transport, Inner Membrane: 36, 53
- Fatty acid biosynthesis: 27, 14
- Porphyrin and chlorophyll metabolism: 18, 3
- Arginine and proline metabolism: 17, 11
- Glycolysis / Gluconeogenesis: 17, 28
- Ubiquinone and other terpenoid-quinone biosynthesis: 15, 9
- Pentose and glucuronate interconversions: 13, 14
- Pentose phosphate pathway: 13, 18
- Folate biosynthesis: 11, 7
- Cysteine and methionine metabolism: 11, 10
- Terpenoid backbone biosynthesis: 11, 9
- Glycine, serine and threonine metabolism: 11, 9
- Phenylalanine, tyrosine and tryptophan biosynthesis: 11, 10
- Amino sugar and nucleotide sugar metabolism: 11, 13
- Pantothenate and CoA biosynthesis: 10, 5
- Nicotinate and nicotinamide metabolism: 10, 6
- Riboflavin metabolism: 9, 7
- Histidine metabolism: 9, 0
- Valine, leucine and isoleucine degradation: 8, 2
- Peptidoglycan biosynthesis: 7, 4
- Lysine biosynthesis: 7, 4
- Thiamine metabolism: 7, 5
- Alanine, aspartate and glutamate metabolism: 7, 7
- One carbon pool by folate: 7, 4
- Fatty acid elongation: 6, 1
- Oxidative Phosphorylation: 6, 9
- Alternate Carbon Metabolism: 6, 14
- Pyruvate metabolism: 6, 9
- Inorganic Ion Transport and Metabolism: 6, 11
- Glyoxylate and dicarboxylate metabolism: 6, 4
- Galactose metabolism: 6, 7
- Starch and sucrose metabolism: 5, 4
- Butanoate metabolism: 5, 5
- Glutathione metabolism: 4, 5
- Propanoate metabolism: 4, 4
- Benzoate degradation: 3, 3
- Transport, Vacuolar: 3, 2
- Fatty Acid Degradation: 3, 1
- Phenylalanine metabolism: 3, 3
- D-Alanine metabolism: 3, 3
- D-Glutamine and D-glutamate metabolism: 3, 3
- Transport, extracellular: 3, 2
- Valine, leucine, and isoleucine metabolism: 3, 1
- beta-Alanine metabolism: 3, 0
- Cofactor and Prosthetic Group Biosynthesis: 3, 0
- Tryptophan metabolism: 3, 0
- Vitamin B6 metabolism: 2, 1
- Taurine and hypotaurine metabolism: 2, 3
- Inositol phosphate metabolism: 2, 1
- Fructose and mannose metabolism: 2, 2
- superpathway of chorismate metabolism: 2, 1
- Streptomycin biosynthesis: 2, 2
- Citric Acid Cycle: 2, 1
- Valine, leucine and isoleucine biosynthesis: 2, 1
- Citrate cycle (TCA cycle): 2, 1
- aerobic respiration I (cytochrome c): 2, 4
- Glycerolipid metabolism: 2, 6
- long-chain fatty acid activation: 2, 1
- Ascorbate and aldarate metabolism: 2, 0
- Caffeine metabolism: 2, 0
- S-adenosyl-L-methionine cycle I: 1, 1
- (aminomethyl)phosphonate degradation: 1, 1
- Purine and Pyrimidine Biosynthesis: 1, 1
- Naphthalene degradation: 1, 1
- Transport, Outer Membrane Porin: 1, 1
- glycerol degradation I: 1, 1
- Teichoic acid biosynthesis: 1, 1
- superpathway of phospholipid biosynthesis I (bacteria): 1, 2
- Peptidoglycan Metabolism: 1, 1
- Synthesis and degradation of ketone bodies: 1, 1
- 1,3-propanediol biosynthesis (engineered): 1, 1
- Lysine degradation: 1, 0
- rubber biosynthesis: 1, 1
- heterolactic fermentation: 1, 2
- ATP biosynthesis: 1, 5
- Carbohydrates and related molecules: 1, 7
- Carbon fixation in photosynthetic organisms: 1, 1
- superpathway of methylglyoxal degradation: 1, 2
- ophiobolin F biosynthesis: 1, 1
- Quinone Biosynthesis: 1, 1
- Carbon fixation pathways in prokaryotes: 1, 1
- Channel-type facilitator: 1, 2
- Nucleotide Metabolism: 1, 1
- Methane metabolism: 1, 2
- superpathway of histidine, purine, and pyrimidine biosynthesis: 1, 1
- pentose phosphate pathway (oxidative branch) I: 1, 1
- Transport, periplasmatic: 1, 7
- Fatty acid activation: 1, 1
- Fatty Acid Metabolism: 1, 0
- superpathway of branched chain amino acid biosynthesis: 1, 0
- Threonine and Lysine Metabolism: 1, 0
- poly(ribitol phosphate) wall teichoic acid biosynthesis I (B. subtilis): 1, 0
- enterobacterial common antigen biosynthesis: 1, 0
- Nitrogen metabolism: 1, 0
- L-lysine biosynthesis I: 1, 0
- Methionine Metabolism: 1, 0

Biomass reaction GramPositiveBiomass auto biomass: 41.2914 ATP + 0.00793966 NAD + 0.00793966 NADP + 0.00793966 CoA + 0.00793966 FAD + 0.00793966 Pyridoxal phosphate + 0.00793966 S-Adenosyl-L-methionine + 0.261005 L-Glutamate + 0.00793966 Heme + 0.00793966 Mn2+ + 0.409331 Glycine + 0.00793966 Zn2+ + 0.267561 L-Alanine + 0.0424026 GTP + 0.323695 L-Lysine + 0.148326 L-Aspartate + 0.00793966 GSH + 0.00793966 Sulfate + 0.193398 L-Arginine + 0.0261242 CTP + 0.261005 L-Glutamine + 0.216753 L-Serine + 0.00793966 TPP + 0.00793966 Cu2+ + 0.113498 L-Methionine + 0.0282247 UTP + 0.00793966 Ca2+ + 0.0544956 L-Tryptophan + 0.176189 L-Phenylalanine + 41.257 H+ + 0.11104 L-Tyrosine + 0.056954 L-Cysteine + 0.00793966 Tetrahydrofolate + 0.00793966 Cl- + 0.34746 L-Leucine + 0.0148618 dATP + 0.00793966 Putrescine + 0.0819482 L-Histidine + 0.161028 L-Proline + 0.148326 L-Asparagine + 0.00793966 Co2+ + 0.307716 L-Valine + 0.186842 L-Threonine + 0.00793966 Calomide + 0.00793966 10-Formyltetrahydrofolate + 0.00793966 K+ + 0.00793966 Riboflavin + 0.0120131 dGTP + 0.00793966 Mg + 0.00793966 Spermidine + 0.270429 L-Isoleucine + 0.00793966 5-Methyltetrahydrofolate + 0.0120131 dCTP + 0.0148618 TTP + 0.00793966 Siroheme + 0.00180606 Bactoprenyl diphosphate + 0.00793966 Fe2+ + 0.00793966 fe3 + 0.00180606 tcam + 0.00793966 ACP + 0.00793966 2-Demethylmenaquinone 8 + 0.00793966 Menaquinone 8 + 0.00858713 phosphatidylethanolamine dioctadecanoyl + 0.00858713 Phosphatidylglycerol dioctadecanoyl + 0.00793966 Ubiquinone-8 + 0.00180606 Peptidoglycan polymer (n subunits) + 0.00180606 glycerol teichoic acid (n=45), linked, unsubstituted + 0.00180606 glycerol teichoic acid (n=45), linked, D-ala substituted + 0.00180606 glycerol teichoic acid (n=45), linked, glucose substituted + 0.00858713 Diisoheptadecanoylphosphatidylethanolamine + 0.00858713 Dianteisoheptadecanoylphosphatidylethanolamine + 0.00858713 Diisoheptadecanoylphosphatidylglycerol + 0.00858713 Dianteisoheptadecanoylphosphatidylglycerol + 0.00180606 Stearoyllipoteichoic acid (n=24), linked, unsubstituted + 0.00180606 Isoheptadecanoyllipoteichoic acid (n=24), linked, unsubstituted + 0.00180606 Anteisoheptadecanoyllipoteichoic acid (n=24), linked, unsubstituted + 0.00180606 Stearoyllipoteichoic acid (n=24), linked, glucose substituted + 0.00180606 Isoheptadecanoyllipoteichoic acid (n=24), linked, glucose substituted + 0.00180606 Anteisoheptadecanoyllipoteichoic acid (n=24), linked, glucose substituted + 0.00180606 Stearoyllipoteichoic acid (n=24), linked, N-acetyl-D-glucosamine + 0.00180606 Isoheptadecanoyllipoteichoic acid (n=24), linked, N-acetyl-D-glucosamine + 0.00180606 Anteisoheptadecanoyllipoteichoic acid (n=24), linked, N-acetyl-D-glucosamine + 0.00180606 Stearoyllipoteichoic acid (n=24), linked, D-alanine substituted + 0.00180606 Isoheptadecanoyllipoteichoic acid (n=24), linked, D-alanine substituted + 0.00180606 Anteisoheptadecanoyllipoteichoic acid (n=24), linked, D-alanine substituted + 0.00858713 Stearoylcardiolipin (B. subtilis) + 0.00858713 Isoheptadecanoylcardiolipin (B. subtilis) + 0.00858713 Anteisoheptadecanoylcardiolipin (B. subtilis) + Protein biosynthesis + DNA replication + RNA transcription => 45.354 H2O + 41.257 ADP + 41.2491 Phosphate + 0.184896 PPi + 0.00793966 Dimethylbenzimidazole + 0.00793966 Cobinamide + Biomass + 0.00793966 apo-ACP + 0.00722423 Peptidoglycan polymer (n-1 subunits)